One subsystem of Serratia_liquefaciens_S45_bc45_testmultiplegenomes (TheMEMOLab/SalmonMicrobialGenomeAtlas_SMGA), a genome-scale metabolic model of Serratia liquefaciens: 13 reactions and 11 genes.
The model file names no subsystems; reactions are grouped by the subsystem or pathway that their identifiers have in BiGG, VMH, KEGG or MetaCyc, so a group may be only a fragment of its pathway.

reaction | equation | compartment | EC | gene rule | PMID
Pantoate NADP plus 2 oxidoreductase | NADP+ + pant_R <=> H+ + NADPH + 2-Dehydropantoate | cytosol | 1.1.1.169 | Serratia_liquefaciens_S45_bc45__testmultiplegenomes.RAST.CDS.825 | -
5 10 Methylenetetrahydrofolate 3 methyl 2 oxobutanoate hydroxymethyltransferase | H2O + 5,10-Methylenetetrahydrofolate + 3-Methyl-2-oxobutanoate <=> 5,6,7,8-Tetrahydrofolate + 2-Dehydropantoate | cytosol | 2.1.2.11 | Serratia_liquefaciens_S45_bc45__testmultiplegenomes.RAST.CDS.2795 | -
ATP pantothenate 4 phosphotransferase | ATP + Pantetheine => H+ + ADP + Pantetheine 4'-phosphate | cytosol | 2.7.1.33, 2.7.1.34 | Serratia_liquefaciens_S45_bc45__testmultiplegenomes.RAST.CDS.1638 | -
ATP pantetheine 4 phosphate adenylyltransferase | ATP + Pantetheine 4'-phosphate => Diphosphate + Dephospho-CoA | cytosol | 2.7.7.3 | Serratia_liquefaciens_S45_bc45__testmultiplegenomes.RAST.CDS.2012 | -
ATP dephospho CoA 3 phosphotransferase | ATP + Dephospho-CoA => H+ + ADP + CoA | cytosol | 2.7.1.24 | Serratia_liquefaciens_S45_bc45__testmultiplegenomes.RAST.CDS.1131 | -
2 3 Dihydroxy 3 methylbutanoate NADP plus oxidoreductase isomerizing | H+ + NADPH + alac_S <=> NADP+ + (R)-2,3-Dihydroxy-3-methylbutanoate | cytosol | 1.1.1.86 | Serratia_liquefaciens_S45_bc45__testmultiplegenomes.RAST.CDS.2107 | -
2 3 Dihydroxy 3 methylbutanoate hydro lyase | (R)-2,3-Dihydroxy-3-methylbutanoate => H2O + 3-Methyl-2-oxobutanoate | cytosol | 4.2.1.9 | Serratia_liquefaciens_S45_bc45__testmultiplegenomes.RAST.CDS.1202 or Serratia_liquefaciens_S45_bc45__testmultiplegenomes.RAST.CDS.2102 | -
ATP pantothenate 4 phosphotransferase | ATP + pnto_R => H+ + ADP + D-4'-Phosphopantothenate | cytosol | 2.7.1.33 | Serratia_liquefaciens_S45_bc45__testmultiplegenomes.RAST.CDS.1638 | -
4 Phosphopantothenate L cysteine ligase | CTP + L-Cysteine + D-4'-Phosphopantothenate => 2 H+ + Diphosphate + CMP + N-((R)-4-Phosphopantothenoyl)-L-cysteine | cytosol | 6.3.2.5 | Serratia_liquefaciens_S45_bc45__testmultiplegenomes.RAST.CDS.2007 | -
N R 4 Phosphopantothenoyl L cysteine carboxy lyase | H+ + N-((R)-4-Phosphopantothenoyl)-L-cysteine => CO2 + Pantetheine 4'-phosphate | cytosol | 4.1.1.36 | Serratia_liquefaciens_S45_bc45__testmultiplegenomes.RAST.CDS.2007 | -
4 Phosphopantothenate L cysteine ligase | ATP + L-Cysteine + D-4'-Phosphopantothenate => 2 H+ + Diphosphate + AMP + N-((R)-4-Phosphopantothenoyl)-L-cysteine | cytosol | 6.3.2.5, 6.3.2.51 | Serratia_liquefaciens_S45_bc45__testmultiplegenomes.RAST.CDS.2007 | -
Acyl carrier protein 4 pantetheine phosphohydrolase | H2O + ACP => 2 H+ + Pantetheine 4'-phosphate + Apoprotein | cytosol | 3.1.4.14 | Serratia_liquefaciens_S45_bc45__testmultiplegenomes.RAST.CDS.853 | -
CoA apo acyl carrier protein pantetheinephosphotransferase | CoA + Apoprotein <=> Adenosine 3',5'-bisphosphate + ACP | cytosol | 2.7.8.-, 2.7.8.7 | Serratia_liquefaciens_S45_bc45__testmultiplegenomes.RAST.CDS.3149 | -

Genes: Serratia_liquefaciens_S45_bc45__testmultiplegenomes.RAST.CDS.1131, Serratia_liquefaciens_S45_bc45__testmultiplegenomes.RAST.CDS.1202, Serratia_liquefaciens_S45_bc45__testmultiplegenomes.RAST.CDS.2102, Serratia_liquefaciens_S45_bc45__testmultiplegenomes.RAST.CDS.2795, Serratia_liquefaciens_S45_bc45__testmultiplegenomes.RAST.CDS.825, Serratia_liquefaciens_S45_bc45__testmultiplegenomes.RAST.CDS.1638, Serratia_liquefaciens_S45_bc45__testmultiplegenomes.RAST.CDS.2012, Serratia_liquefaciens_S45_bc45__testmultiplegenomes.RAST.CDS.2107, Serratia_liquefaciens_S45_bc45__testmultiplegenomes.RAST.CDS.2007, Serratia_liquefaciens_S45_bc45__testmultiplegenomes.RAST.CDS.853, Serratia_liquefaciens_S45_bc45__testmultiplegenomes.RAST.CDS.3149

Subsystem: Pantothenate and CoA biosynthesis